AGORA2 Salmonella enterica subsp enterica serovar Enteritidis str SARB17: genome-scale metabolic model of Salmonella enterica subsp enterica serovar Enteritidis str SARB17 (version 2.01)
AGORA2 reconstructs the metabolism of human-associated microbes: drafts from KBase/ModelSEED refined with the DEMETER pipeline (Heinken et al. 2023, PMID 36658342).

The model has 2331 reactions, 2121 metabolites and 1367 genes. Metabolites by compartment: cytosol 1709, extracellular space 206, periplasm 206.

Subsystems (reactions, genes):
- Transport, periplasmatic: 430, 0
- Exchange/demand reaction: 224, 107
- Glycerophospholipid metabolism: 203, 64
- Fatty acid synthesis: 131, 11
- Nucleotide interconversion: 85, 66
- Arginine and proline metabolism: 44, 68
- Xenobiotics metabolism: 44, 37
- Cell wall biosynthesis: 38, 40
- Glycolysis/gluconeogenesis: 37, 53
- Vitamin B12 metabolism: 36, 30
- Valine, leucine, and isoleucine metabolism: 34, 37
- Pyruvate metabolism: 32, 54
- Pentose phosphate pathway: 32, 50
- Reactions with no subsystem: 32, 22
- Lipopolysaccharide biosynthesis: 30, 32
- Pentose and glucuronate interconversions: 29, 52
- Methionine and cysteine metabolism: 29, 36
- Fructose and mannose metabolism: 29, 56
- Folate metabolism: 28, 28
- Flavonoid, isoflavonoid, and polyphenol metabolism: 25, 20
- Ubiquinone and other terpenoid-quinone biosynthesis: 24, 18
- Citric acid cycle: 23, 35
- Pyrimidine synthesis: 23, 22
- Biotin metabolism: 22, 14
- Fatty acid oxidation: 22, 22
- NAD metabolism: 21, 28
- Tyrosine metabolism: 20, 30
- Glycine, serine, alanine, and threonine metabolism: 20, 33
- Phenylalanine metabolism: 20, 32
- Lysine metabolism: 19, 22
- Aminosugar metabolism: 19, 31
- Histidine metabolism: 19, 23
- Terpenoid backbone biosynthesis: 19, 18
- Peptide metabolism: 18, 9
- Starch and sucrose metabolism: 18, 21
- Inositol phosphate metabolism: 17, 18
- Miscellaneous: 17, 27
- Propanoate metabolism: 16, 37
- Pyrimidine catabolism: 16, 19
- Purine catabolism: 16, 17
- Tryptophan metabolism: 16, 26
- Vitamin B6 metabolism: 14, 17
- Vitamin B2 metabolism: 14, 16
- Thiamine metabolism: 14, 19
- CoA synthesis: 13, 12
- Glutathione metabolism: 13, 22
- Purine synthesis: 13, 14
- Glyoxylate and dicarboxylate metabolism: 12, 24
- Drug metabolism: 12, 4
- Glutamate metabolism: 12, 18
- Sulfur metabolism: 12, 19
- Alanine and aspartate metabolism: 12, 20
- Galactose metabolism: 12, 20
- Ascorbate and aldarate metabolism: 9, 14
- Butanoate metabolism: 9, 10
- Aminobenzoate degradation: 9, 11
- Beta-alanine metabolism: 8, 14
- Urea cycle: 8, 20
- Heme synthesis: 8, 10
- Sphingolipid metabolism: 7, 5
- Plant polysaccharide degradation: 6, 4
- N-glycan degradation: 6, 7
- Nucleotide sugar metabolism: 6, 14
- Unassigned: 6, 11
- Methane metabolism: 5, 5
- Others: 5, 7
- Cholesterol metabolism: 5, 6
- Naphthalene degradation: 5, 3
- Phenylpropanoid biosynthesis: 4, 2
- Steroid metabolism: 4, 6
- Squalene and cholesterol synthesis: 4, 7
- O-glycan degradation: 4, 2
- Geraniol degradation: 4, 9
- Vitamin A metabolism: 4, 8
- Zeatin biosynthesis: 3, 3
- Fluorobenzoate degradation: 3, 1
- Nucleotide salvage pathway: 3, 4
- Tetrahydrobiopterin metabolism: 3, 2
- Primary amine metabolism: 3, 3
- Bile acid metabolism: 3, 2
- Nitrogen metabolism: 3, 3
- Fatty acid biosynthesis: 3, 2
- Taurine and hypotaurine metabolism: 3, 6
- ROS detoxification: 3, 9
- Polycyclic aromatic hydrocarbon degradation: 2, 1
- Chlorocyclohexane and chlorobenzene degradation: 2, 1
- Toluene degradation: 2, 3
- Atrazine degradation: 2, 2
- Benzoate degradation: 2, 3
- Biosynthesis of siderophore group nonribosomal peptides: 2, 3
- Nicotine degradation: 2, 3
- tRNA Charging: 2, 3
- Xylene degradation: 2, 2
- Histone phosphorylation: 2, 5
- Limonene and pinene degradation: 2, 3
- CoA catabolism: 2, 3
- Isoquinoline alkaloid biosynthesis: 2, 2
- Selenoamino acid metabolism: 2, 3
- Carbon fixation pathways in prokaryotes: 1, 4
- Glycine, serine and threonine metabolism: 1, 1
- Phosphonate and phosphinate metabolism: 1, 1
- Ether lipid metabolism: 1, 1
- Transport, extracellular: 1, 0
- C5-branched dibasic acid metabolism: 1, 2
- Inorganic ion metabolism: 1, 1
- Arachidonic acid metabolism: 1, 2
- D-Arginine and D-ornithine metabolism: 1, 2
- Oxalate metabolism: 1, 2
- Cyanoamino acid metabolism: 1, 4
- Aminophosphonate metabolism: 1, 2
- Oxidative phosphorylation: 1, 2
- Lipoate metabolism: 1, 2
- Phosphatidylinositol phosphate metabolism: 1, 1
- Carbon fixation in photosynthetic organisms: 1, 1
- Bile acid synthesis: 1, 4